AGORA 1.03 Neisseria elongata subsp. glycolytica ATCC 29315, a genome-scale metabolic model of Neisseria elongata subsp. glycolytica ATCC 29315: subsystems with one or two reactions

Aminobenzoate degradation
1. 4 hydroxybenzoate carboxy lyase phenol forming (4HBZCL)
   4-hydroxybenzoate + H+ <=> CO2 + Phenol  (cytosol)
   Genes: g.2182.peg.678

Glutathione metabolism
1. Alanyl Aminopeptidase (Cys-Gly) (AMPTASECG), EC 3.4.11.1, 3.4.11.2, 3.4.11.23
   L-cysteinylglycine + H2O => L-cysteine + Glycine  (cytosol)
   Genes: g.2182.peg.236 or (g.2182.peg.1 or g.2182.peg.156) or g.2182.peg.1667
2. Glutathione Synthetase (GTHS), EC 6.3.2.3
   ATP + gamma-L-Glutamyl-L-cysteine + Glycine => ADP + Reduced glutathione + H+ + phosphate  (cytosol)
   Genes: g.2182.peg.1471

Methane metabolism
1. formaldehyde dehydrogenase (FALDH2), EC 1.1.1, 1.1.1.284
   hydroxymethylglutathione + NAD+ <=> S-formylglutathionate(1-) + H+ + NADH  (cytosol)
   Genes: g.2182.peg.1648
2. S-(hydroxymethyl)glutathione:NADP+ oxidoreductase (SHMGTyOX)
   S-(hydroxymethyl)glutathione(1-) + NADP+ <=> S-formylglutathionate(1-) + H+ + NADPH  (cytosol)
   Genes: g.2182.peg.1648

Nucleotide sugar metabolism
1. Glucose-1-Phosphate Thymidylyltransferase (G1PTT), EC 2.7.7.24
   dTTP + D-Glucose 1-phosphate + H+ => dTDP-glucose(2-) + Diphosphate  (cytosol)
   Genes: g.2182.peg.1988 or g.2182.peg.2238
2. DTDPglucose 4, 6-Dehydratase (TDPGDH), EC 4.2.1.46
   dTDP-glucose(2-) => dTDP-4-dehydro-6-deoxy-alpha-D-glucose(2-) + H2O  (cytosol)
   Genes: g.2182.peg.2072

Ascorbate and aldarate metabolism
1. galactarate dehydratase (GALCTD), EC 4.2.1.42
   D-Galactarate => 5-Dehydro-4-deoxy-D-glucarate + H2O  (cytosol)
   Genes: g.2182.peg.2072

tRNA Charging
1. glutamyl-tRNA reductase (GLUTRR), EC 1.2.1.70
   L-Glutamyl-tRNA(Glu) + H+ + NADPH => L-Glutamate 1-semialdehyde + NADP+ + tRNA (Glu)  (cytosol)
   Genes: g.2182.peg.1557
2. Glutamyl-tRNA synthetase (GLUTRS), EC 6.1.1, 6.1.1.17, 6.1.1.24
   ATP + L-glutamate(1-) + tRNA (Glu) => AMP + L-Glutamyl-tRNA(Glu) + Diphosphate  (cytosol)
   Genes: g.2182.peg.1108

Biosynthesis of siderophore group nonribosomal peptides
1. isochorismatase (ICHORT), EC 3.3.2.1
   H2O + Isochorismate => 2,3-Dihydro-2,3-dihydroxybenzoate + pyruvate  (cytosol)
   Genes: g.2182.peg.573

Others
1. NADPH protein-disulfide oxidoreductase (PRODTHLOX)
   NADP+ + Protein dithiol <=> H+ + NADPH + Protein disulfide  (cytosol)
   Genes: g.2182.peg.2397
2. Peptide-methionine thioredoxin-disulfide S-oxidoreductase (TRDOXOX)
   H2O + Peptide-L-methionine + Oxidized thioredoxin <=> Peptide-L-methionine (R)-S-oxide + Reduced thioredoxin  (cytosol)
   Genes: g.2182.peg.272

Vitamin A metabolism
1. Retinol Dehydrogenase (All-Trans) (RDH1), EC 1.1.1.1, 1.1.1.105
   NAD+ + All-trans-Retinol <=> H+ + NADH + All-trans-Retinal  (cytosol)
   Genes: g.2182.peg.1110 or g.2182.peg.822

Carbon fixation in photosynthetic organisms
1. Sedoheptulose 1,7-bisphosphate 1-phosphohydrolase (S17BPH)
   H2O + Sedoheptulose 1,7-bisphosphate => phosphate + Sedoheptulose 7-phosphate  (cytosol)
   Genes: g.2182.peg.1402

Selenoamino acid metabolism
1. Se-Adenosylselenohomocysteine Hydrolase (SEAHCYSHYD), EC 3.3.1.1
   H2O + Se-Adenosylselenohomocysteine => Adenosine + Selenohomocysteine  (cytosol)
   Genes: g.2182.peg.573

Bile acid synthesis
1. Alcohol Dehydrogenase Bile Acid Biosynthesis (r0739)
   NAD+ + 5beta-cholestane-3alpha,7alpha,26-triol <=> H+ + NADH + 3alpha,7alpha-dihydroxy-5beta-cholestan-26-al  (cytosol)
   Genes: g.2182.peg.1110 or g.2182.peg.822